The Consensus Genome-Scale Metabolic Model of Yeast (vttresearch/Comp2GPR): Methylglyoxal metabolism
Organism: Saccharomyces cerevisiae S288C
6 reactions and 6 genes.

reaction | equation | compartment | EC | gene rule | PMID
r_4175: Putative aryl-alcohol dehydrogenase AAD3 (EC 1.1.1.-) | NAD + 3-chlorobenzyl alcohol <-> H+ + NADH + 3-chlorobenzaldehyde | cytoplasm | 1.1.1.- | AAD3 or AAD4 or AAD10 or AAD14 or AAD15 or YPL088W | -
r_4176: Putative aryl-alcohol dehydrogenase AAD3 (EC 1.1.1.-) | NAD + 3-hydroxybenzyl alcohol <-> H+ + NADH + 3-hydroxybenzaldehyde | cytoplasm | 1.1.1.- | AAD3 or AAD4 or AAD10 or AAD14 or AAD15 or YPL088W | -
r_4177: Putative aryl-alcohol dehydrogenase AAD3 (EC 1.1.1.-) | NAD + 3-methylbenzyl alcohol <-> H+ + NADH + 3-methylbenzaldehyde | cytoplasm | 1.1.1.- | AAD3 or AAD4 or AAD10 or AAD14 or AAD15 or YPL088W | -
r_4178: Putative aryl-alcohol dehydrogenase AAD3 (EC 1.1.1.-) | NAD + 4-isopropylbenzyl alcohol <-> H+ + NADH + p-cumic aldehyde | cytoplasm | 1.1.1.- | AAD3 or AAD4 or AAD10 or AAD14 or AAD15 or YPL088W | -
r_4179: Putative aryl-alcohol dehydrogenase AAD3 (EC 1.1.1.-) | NAD + 4-methylbenzyl alcohol <-> H+ + NADH + 4-methylbenzaldehyde | cytoplasm | 1.1.1.- | AAD3 or AAD4 or AAD10 or AAD14 or AAD15 or YPL088W | -
r_4180: Benzyl alcohol:NAD+ oxidoreductase | NAD + benzyl alcohol <-> H+ + NADH + benzaldehyde | cytoplasm | 1.1.1.- | AAD3 or AAD4 or AAD10 or AAD14 or AAD15 or YPL088W | -

Genes: AAD3, AAD4, AAD10, AAD14, AAD15, YPL088W